Carbon metabolism - Sordaria macrospora
KEGG pathway smp01200
Organism: Sordaria macrospora (Eukaryotes > Fungi > Ascomycetes > Sordariomycetes)
Derived from the reference map by orthology, which does not show that the pathway is active here.
Class: Pathway map

Carbon metabolism is the most basic aspect of life. This map presents an overall view of central carbon metabolism, where the number of carbons is shown for each compound denoted by a circle, excluding a cofactor (CoA, CoM, THF, or THMPT) that is replaced by an asterisk. The map contains carbon utilization pathways of glycolysis (map00010), pentose phosphate pathway (map00030), and citrate cycle (map00020), and six known carbon fixation pathways (map00710 and map00720) as well as some pathways of methane metabolism (map00680). The six carbon fixation pathways are: (1) reductive pentose phosphate cycle (Calvin cycle) in plants and cyanobacteria that perform oxygenic photosynthesis, (2) reductive citrate cycle in photosynthetic green sulfur bacteria and some chemolithoautotrophs, (3) 3-hydroxypropionate bi-cycle in photosynthetic green nonsulfur bacteria, two variants of 4-hydroxybutyrate pathways in Crenarchaeota called (4) hydroxypropionate-hydroxybutyrate cycle and (5) dicarboxylate-hydroxybutyrate cycle, and (6) reductive acetyl-CoA pathway in methanogenic bacteria.

## Pentose phosphate pathway (Pentose phosphate cycle) (module M00004, complete in this genome)
Step 1: beta-D-Glucose 6-phosphate => D-Glucono-1,5-lactone 6-phosphate. beta-D-Glucose 6-phosphate + NADP+ <=> D-Glucono-1,5-lactone 6-phosphate + NADPH + H+ (R02736, EC 1.1.1.363, 1.1.1.49). Catalysed by glucose-6-phosphate 1-dehydrogenase: SMAC4_04606 (10802709), SMAC_04606. Alternatively: beta-D-Glucose 6-phosphate + NAD+ <=> D-Glucono-1,5-lactone 6-phosphate + NADH + H+ (R10907, EC 1.1.1.363). Catalysed by glucose-6-phosphate 1-dehydrogenase: SMAC4_04606, SMAC_04606.
Step 2: D-Glucono-1,5-lactone 6-phosphate => 6-Phospho-D-gluconate. D-Glucono-1,5-lactone 6-phosphate + H2O <=> 6-Phospho-D-gluconate (R02035, EC 3.1.1.31). Catalysed by 6-phosphogluconolactonase: SMAC4_00174 (10809224), SMAC_00174.
Step 3: 6-Phospho-D-gluconate => D-Ribulose 5-phosphate. 6-Phospho-D-gluconate + NADP+ <=> D-Ribulose 5-phosphate + CO2 + NADPH + H+ (R01528, EC 1.1.1.44). Catalysed by 6-phosphogluconate dehydrogenase: SMAC4_01516 (10810307), SMAC_01516, SMAC_02832. Alternatively: 6-Phospho-D-gluconate + NAD+ <=> D-Ribulose 5-phosphate + CO2 + NADH + H+ (R10221, EC 1.1.1.343). Catalysed by 6-phosphogluconate dehydrogenase: SMAC4_01516, SMAC_01516, SMAC_02832.
Step 4: D-Ribulose 5-phosphate <=> D-Xylulose 5-phosphate (R01529, EC 5.1.3.1). Catalysed by ribulose-phosphate 3-epimerase: SMAC4_00452 (10809489), SMAC_00452.
Step 5: From the product of step 3: D-Ribulose 5-phosphate <=> D-Ribose 5-phosphate. D-Ribose 5-phosphate <=> D-Ribulose 5-phosphate (R01056, EC 5.3.1.6). Catalysed by ribose 5-phosphate isomerase B: SMAC4_07349 (10805427), SMAC_07349.
Step 6: D-Ribose 5-phosphate + D-Xylulose 5-phosphate <=> Sedoheptulose 7-phosphate + D-Glyceraldehyde 3-phosphate. Sedoheptulose 7-phosphate + D-Glyceraldehyde 3-phosphate <=> D-Ribose 5-phosphate + D-Xylulose 5-phosphate (R01641, EC 2.2.1.1). Catalysed by transketolase: SMAC4_04018 (10805622), SMAC_04018.
Step 7: Sedoheptulose 7-phosphate + D-Glyceraldehyde 3-phosphate <=> D-Erythrose 4-phosphate + D-Fructose 6-phosphate (R08575, EC 2.2.1.2). Catalysed by transaldolase: SMAC4_05032 (10810570), SMAC_05032.
Step 8: D-Erythrose 4-phosphate + D-Xylulose 5-phosphate <=> D-Fructose 6-phosphate + D-Glyceraldehyde 3-phosphate. D-Fructose 6-phosphate + D-Glyceraldehyde 3-phosphate <=> D-Erythrose 4-phosphate + D-Xylulose 5-phosphate (R01067, EC 2.2.1.1). Catalysed by transketolase: SMAC4_04018, SMAC_04018.
Step 9: D-Fructose 6-phosphate <=> alpha-D-Glucose 6-phosphate. alpha-D-Glucose 6-phosphate <=> D-Fructose 6-phosphate (R13199, EC 5.3.1.9). Catalysed by glucose-6-phosphate isomerase: SMAC4_00816 (10807439), SMAC_00816.
Step 10: alpha-D-Glucose 6-phosphate <=> beta-D-Glucose 6-phosphate (R02739, EC 5.3.1.9). Catalysed by glucose-6-phosphate isomerase: SMAC4_00816, SMAC_00816.

## Glycolysis (Embden-Meyerhof pathway), glucose => pyruvate (module M00001, complete in this genome)
Step 1: alpha-D-Glucose => alpha-D-Glucose 6-phosphate. ATP + alpha-D-Glucose <=> ADP + alpha-D-Glucose 6-phosphate (R01786, EC 2.7.1.1). Catalysed by hexokinase: SMAC4_05818 (10803659), SMAC4_03834 (10805170), SMAC4_01265 (10810067), SMAC_01265, SMAC_03834, SMAC_05818.
Step 2: alpha-D-Glucose 6-phosphate <=> D-Fructose 6-phosphate. Reaction R13199 (SMAC4_00816, SMAC_00816), as in step 9 of module M00004.
Step 3: D-Fructose 6-phosphate => D-Fructose 1,6-bisphosphate. ATP + D-Fructose 6-phosphate <=> ADP + D-Fructose 1,6-bisphosphate (R00756, EC 2.7.1.11). Catalysed by 6-phosphofructokinase 1: SMAC4_01314 (10810111), SMAC_01314.
Step 4: D-Fructose 1,6-bisphosphate <=> Glycerone phosphate + D-Glyceraldehyde 3-phosphate (R01068, EC 4.1.2.13). Catalysed by fructose-bisphosphate aldolase, class II: SMAC4_08213 (10804652), SMAC4_07347 (10805425), SMAC_07347, SMAC_08213.
Step 5: Glycerone phosphate <=> D-Glyceraldehyde 3-phosphate. D-Glyceraldehyde 3-phosphate <=> Glycerone phosphate (R01015, EC 5.3.1.1). Catalysed by triosephosphate isomerase (TIM): SMAC4_07348 (10805426), SMAC4_02004 (10806440), SMAC_02004, SMAC_07348.
Step 6: D-Glyceraldehyde 3-phosphate <=> 3-Phospho-D-glyceroyl phosphate. D-Glyceraldehyde 3-phosphate + Orthophosphate + NAD+ <=> 3-Phospho-D-glyceroyl phosphate + NADH + H+ (R01061, EC 1.2.1.12). Catalysed by glyceraldehyde 3-phosphate dehydrogenase (phosphorylating): SMAC4_06203 (10802898), SMAC_06203.
Step 7: 3-Phospho-D-glyceroyl phosphate <=> 3-Phospho-D-glycerate. ATP + 3-Phospho-D-glycerate <=> ADP + 3-Phospho-D-glyceroyl phosphate (R01512, EC 2.7.2.3). Catalysed by phosphoglycerate kinase: SMAC4_03048 (10806957), SMAC_03048.
Step 8: 3-Phospho-D-glycerate <=> 2-Phospho-D-glycerate. 2-Phospho-D-glycerate <=> 3-Phospho-D-glycerate (R01518, EC 5.4.2.12). Catalysed by 2,3-bisphosphoglycerate-independent phosphoglycerate mutase: SMAC4_03693 (10808963), SMAC_03693.
Step 9: 2-Phospho-D-glycerate <=> Phosphoenolpyruvate. 2-Phospho-D-glycerate <=> Phosphoenolpyruvate + H2O (R00658, EC 4.2.1.11). Catalysed by enolase 1/2/3: SMAC4_06842 (10806565), SMAC4_00379 (10809418), SMAC_00379, SMAC_06842.
Step 10: Phosphoenolpyruvate => Pyruvate. ATP + Pyruvate <=> ADP + Phosphoenolpyruvate (R00200, EC 2.7.1.40). Catalysed by pyruvate kinase: SMAC4_04927 (10805049), SMAC_04927.

## Citrate cycle (TCA cycle, Krebs cycle) (module M00009, complete in this genome)
Step 1: Acetyl-CoA + Oxaloacetate <=> Citrate. Citrate + CoA <=> Acetyl-CoA + H2O + Oxaloacetate (R00351, EC 2.3.3.1). Catalysed by citrate synthase: SMAC4_02401 (10808292), SMAC_02401, SMAC_05990.
Step 2: Citrate => Isocitrate. Citrate <=> cis-Aconitate + H2O (R01325, EC 4.2.1.3). Catalysed by aconitate hydratase: SMAC4_03518 (10808799), SMAC_03518. Then: Isocitrate <=> cis-Aconitate + H2O (R01900, EC 4.2.1.3). Catalysed by aconitate hydratase: SMAC4_03518, SMAC_03518. Alternatively: Citrate <=> Isocitrate (R01324, EC 4.2.1.3). Catalysed by aconitate hydratase: SMAC4_03518, SMAC_03518.
Step 3: Isocitrate => 2-Oxoglutarate. Isocitrate + NADP+ <=> Oxalosuccinate + NADPH + H+ (R01899, EC 1.1.1.42). Catalysed by isocitrate dehydrogenase: SMAC4_06282 (10803286), SMAC_06282. Then: Oxalosuccinate <=> 2-Oxoglutarate + CO2 (R00268, EC 1.1.1.42). Catalysed by isocitrate dehydrogenase: SMAC4_06282, SMAC_06282. Alternatively: Isocitrate + NADP+ <=> 2-Oxoglutarate + CO2 + NADPH + H+ (R00267, EC 1.1.1.42). Catalysed by isocitrate dehydrogenase: SMAC4_06282, SMAC_06282. Alternatively: Isocitrate + NAD+ <=> 2-Oxoglutarate + CO2 + NADH + H+ (R00709, EC 1.1.1.41). Catalysed by isocitrate dehydrogenase (NAD+): SMAC4_01458 (10810250), SMAC_00855, SMAC_01458.
Step 4: 2-Oxoglutarate + Enzyme N6-(lipoyl)lysine => [Dihydrolipoyllysine-residue succinyltransferase] S-succinyldihydrolipoyllysine. 2-Oxoglutarate + Thiamin diphosphate <=> 3-Carboxy-1-hydroxypropyl-ThPP + CO2 (R00621, EC 1.2.4.2). Catalysed by 2-oxoglutarate dehydrogenase E1 component: SMAC4_04160 (10804115), SMAC_04160. Then: 3-Carboxy-1-hydroxypropyl-ThPP + Enzyme N6-(lipoyl)lysine <=> [Dihydrolipoyllysine-residue succinyltransferase] S-succinyldihydrolipoyllysine + Thiamin diphosphate (R03316, EC 1.2.4.2). Catalysed by 2-oxoglutarate dehydrogenase E1 component: SMAC4_04160, SMAC_04160. Alternatively: 2-Oxoglutarate + Enzyme N6-(lipoyl)lysine <=> [Dihydrolipoyllysine-residue succinyltransferase] S-succinyldihydrolipoyllysine + CO2 (R01700, EC 1.2.4.2). Catalysed by 2-oxoglutarate dehydrogenase E1 component: SMAC4_04160, SMAC_04160.
Step 5: [Dihydrolipoyllysine-residue succinyltransferase] S-succinyldihydrolipoyllysine => Succinyl-CoA + Enzyme N6-(dihydrolipoyl)lysine. Succinyl-CoA + Enzyme N6-(dihydrolipoyl)lysine <=> CoA + [Dihydrolipoyllysine-residue succinyltransferase] S-succinyldihydrolipoyllysine (R02570, EC 2.3.1.61). Catalysed by 2-oxoglutarate dehydrogenase E2 component (dihydrolipoamide succinyltransferase): SMAC4_08326 (10801668), SMAC_08326.
Step 6: Enzyme N6-(dihydrolipoyl)lysine => Enzyme N6-(lipoyl)lysine. Enzyme N6-(dihydrolipoyl)lysine + NAD+ <=> Enzyme N6-(lipoyl)lysine + NADH + H+ (R07618, EC 1.8.1.4). Catalysed by dihydrolipoyl dehydrogenase: SMAC4_08297 (10801640), SMAC_08297.
Step 7: Succinyl-CoA <=> Succinate. GTP + Succinate + CoA <=> GDP + Orthophosphate + Succinyl-CoA (R00432, EC 6.2.1.4). Catalysed by succinyl-CoA synthetase alpha subunit: SMAC4_08470 (10804358), SMAC4_03928 (10805537), SMAC_03928, SMAC_08470; succinyl-CoA synthetase beta subunit: SMAC4_00014 (10809073), SMAC_00014. Alternatively: ITP + Succinate + CoA <=> IDP + Orthophosphate + Succinyl-CoA (R00727, EC 6.2.1.4). Catalysed by succinyl-CoA synthetase alpha subunit: SMAC4_08470, SMAC4_03928, SMAC_03928, SMAC_08470; succinyl-CoA synthetase beta subunit: SMAC4_00014, SMAC_00014.
Step 8: Succinate <=> Fumarate. Quinone + Succinate <=> Hydroquinone + Fumarate (R02164, EC 1.3.5.1). Catalysed by succinate dehydrogenase (ubiquinone) flavoprotein subunit: SMAC4_01605 (10810393), SMAC_01605; succinate dehydrogenase (ubiquinone) iron-sulfur subunit: SMAC4_00236 (10809282), SMAC_00236; succinate dehydrogenase (ubiquinone) cytochrome b560 subunit: SMAC4_05149 (10804287), SMAC_05149; succinate dehydrogenase (ubiquinone) membrane anchor subunit: SMAC4_00413 (10809452), SMAC_00413.
Step 9: Fumarate <=> (S)-Malate. (S)-Malate <=> Fumarate + H2O (R01082, EC 4.2.1.2). Catalysed by fumarate hydratase, class II: SMAC4_05224 (10804436), SMAC_05224.
Step 10: (S)-Malate <=> Oxaloacetate. (S)-Malate + NAD+ <=> Oxaloacetate + NADH + H+ (R00342, EC 1.1.1.37). Catalysed by malate dehydrogenase: SMAC4_07106 (10803190), SMAC_07106, SMAC_08400.

## Glyoxylate cycle (module M00012, complete in this genome)
Step 1: Acetyl-CoA + Oxaloacetate <=> Citrate. Reaction R00351 (SMAC4_02401, SMAC_02401, SMAC_05990), as in step 1 of module M00009.
Step 2: Citrate => cis-Aconitate. Reaction R01325 (SMAC4_03518, SMAC_03518), as in step 2 of module M00009.
Step 3: cis-Aconitate => Isocitrate. Reaction R01900 (SMAC4_03518, SMAC_03518), as in step 2 of module M00009.
Step 4: Isocitrate => Glyoxylate. Isocitrate <=> Succinate + Glyoxylate (R00479, EC 4.1.3.1). Catalysed by isocitrate/methylisocitrate lyase: SMAC4_04370 (10800969), SMAC4_05989 (10808684), SMAC_04370, SMAC_05989.
Step 5: Acetyl-CoA + Glyoxylate <=> (S)-Malate. (S)-Malate + CoA <=> Acetyl-CoA + H2O + Glyoxylate (R00472, EC 2.3.3.9). Catalysed by malate synthase: SMAC4_05223 (10804435), SMAC_05223.
Step 6: (S)-Malate <=> Oxaloacetate. Reaction R00342 (SMAC4_07106, SMAC_07106, SMAC_08400), as in step 10 of module M00009.

## Glycine cleavage system (module M00621, complete in this genome)
Step 1: Glycine + Lipoylprotein <=> [Protein]-S8-aminomethyldihydrolipoyllysine + CO2 (R03425, EC 1.4.4.2). Catalysed by glycine cleavage system P protein (glycine dehydrogenase): SMAC4_05995 (10808690), SMAC_05995.
Step 2: [Protein]-S8-aminomethyldihydrolipoyllysine + Tetrahydrofolate <=> Dihydrolipoylprotein + 5,10-Methylenetetrahydrofolate + Ammonia (R04125, EC 2.1.2.10). Catalysed by glycine cleavage system T protein (aminomethyltransferase): SMAC4_04291 (10808556), SMAC_04291.
Step 3: Dihydrolipoylprotein => Lipoylprotein. Dihydrolipoylprotein + NAD+ <=> Lipoylprotein + NADH + H+ (R03815, EC 1.8.1.4). Catalysed by dihydrolipoyl dehydrogenase: SMAC4_08297, SMAC_08297.
Step 4: From the substrate of step 2: Glycine + Tetrahydrofolate => Ammonia + 5,10-Methylenetetrahydrofolate. Glycine + Tetrahydrofolate + NAD+ <=> 5,10-Methylenetetrahydrofolate + Ammonia + CO2 + NADH + H+ (R01221, EC 1.4.1.27). Catalysed by glycine cleavage system P protein (glycine dehydrogenase): SMAC4_05995, SMAC_05995; dihydrolipoyl dehydrogenase: SMAC4_08297, SMAC_08297; glycine cleavage system T protein (aminomethyltransferase): SMAC4_04291, SMAC_04291; glycine cleavage system H protein: SMAC4_07976 (10803711), SMAC_07976.

## Serine biosynthesis, glycerate-3P => serine (module M00020, complete in this genome)
Step 1: 3-Phospho-D-glycerate => 3-Phosphonooxypyruvate. 3-Phospho-D-glycerate + NAD+ <=> 3-Phosphonooxypyruvate + NADH + H+ (R01513, EC 1.1.1.95). Catalysed by D-3-phosphoglycerate dehydrogenase / 2-oxoglutarate reductase: SMAC4_04507 (10801103), SMAC4_03452 (10810789), SMAC_03452, SMAC_04507.
Step 2: 3-Phosphonooxypyruvate => O-Phospho-L-serine. O-Phospho-L-serine + 2-Oxoglutarate <=> 3-Phosphonooxypyruvate + L-Glutamate (R04173, EC 2.6.1.52). Catalysed by phosphoserine aminotransferase: SMAC4_04494 (10801090), SMAC_04494.
Step 3: O-Phospho-L-serine => L-Serine. O-Phospho-L-serine + H2O <=> L-Serine + Orthophosphate (R00582, EC 3.1.3.3). Catalysed by phosphoserine phosphatase: SMAC4_05447 (10804561), SMAC_05447.

## Reductive pentose phosphate cycle (Calvin cycle) (module M00165, partly present)
Step 1: CO2 + D-Ribulose 1,5-bisphosphate => 3-Phospho-D-glycerate. Reaction R00024. No gene is listed for this step.
Step 2: 3-Phospho-D-glycerate <=> 3-Phospho-D-glyceroyl phosphate. Reaction R01512 (SMAC4_03048, SMAC_03048), as in step 7 of module M00001.
Step 3: 3-Phospho-D-glyceroyl phosphate <=> D-Glyceraldehyde 3-phosphate. Reaction R01061 (SMAC4_06203, SMAC_06203), as in step 6 of module M00001.
Step 4: D-Glyceraldehyde 3-phosphate <=> Glycerone phosphate. Reaction R01015 (SMAC4_07348, SMAC4_02004, SMAC_02004, SMAC_07348), as in step 5 of module M00001.
Step 5: D-Glyceraldehyde 3-phosphate + Glycerone phosphate <=> D-Fructose 1,6-bisphosphate. Reaction R01068 (SMAC4_08213, SMAC4_07347, SMAC_07347, SMAC_08213), as in step 4 of module M00001.
Step 6: D-Fructose 1,6-bisphosphate => D-Fructose 6-phosphate. D-Fructose 1,6-bisphosphate + H2O <=> D-Fructose 6-phosphate + Orthophosphate (R00762, EC 3.1.3.11). Catalysed by fructose-1,6-bisphosphatase I: SMAC4_03433 (10810770), SMAC_03433.
Step 7: D-Fructose 6-phosphate + D-Glyceraldehyde 3-phosphate <=> D-Erythrose 4-phosphate + D-Xylulose 5-phosphate. Reaction R01067 (SMAC4_04018, SMAC_04018), as in step 8 of module M00004.
Step 8: D-Erythrose 4-phosphate + Glycerone phosphate => Sedoheptulose 1,7-bisphosphate. Sedoheptulose 1,7-bisphosphate <=> Glycerone phosphate + D-Erythrose 4-phosphate (R01829, EC 4.1.2.13). Catalysed by fructose-bisphosphate aldolase, class II: SMAC4_08213, SMAC4_07347, SMAC_07347, SMAC_08213.
Step 9: From the product of step 7: D-Erythrose 4-phosphate + D-Fructose 6-phosphate <=> Sedoheptulose 7-phosphate + D-Glyceraldehyde 3-phosphate. Reaction R08575 (SMAC4_05032, SMAC_05032), as in step 7 of module M00004.
Step 10: From the product of step 8: Sedoheptulose 1,7-bisphosphate => Sedoheptulose 7-phosphate. Sedoheptulose 1,7-bisphosphate + H2O <=> Sedoheptulose 7-phosphate + Orthophosphate (R01845, EC 3.1.3.37). Catalysed by sedoheptulose-bisphosphatase: SMAC4_01121 (10807734), SMAC_01121.
Step 11: Sedoheptulose 7-phosphate + D-Glyceraldehyde 3-phosphate <=> D-Ribose 5-phosphate + D-Xylulose 5-phosphate. Reaction R01641 (SMAC4_04018, SMAC_04018), as in step 6 of module M00004.
Step 12: D-Ribose 5-phosphate <=> D-Ribulose 5-phosphate. Reaction R01056 (SMAC4_07349, SMAC_07349), as in step 5 of module M00004.
Step 13: From the product of step 11: D-Xylulose 5-phosphate <=> D-Ribulose 5-phosphate. Reaction R01529 (SMAC4_00452, SMAC_00452), as in step 4 of module M00004.
Step 14: D-Ribulose 5-phosphate => D-Ribulose 1,5-bisphosphate. Reaction R01523. No gene is listed for this step.

## Photorespiration (module M00532, partly present)
Step 1: D-Ribulose 1,5-bisphosphate => 2-Phosphoglycolate + 3-Phospho-D-glycerate. Reaction R03140. No gene is listed for this step.
Step 2: 2-Phosphoglycolate => Glycolate. Reaction R01334. No gene is listed for this step.
Step 3: Glycolate + Oxygen => Glyoxylate + Hydrogen peroxide. Reaction R00475. No gene is listed for this step.
Step 4: Hydrogen peroxide => Oxygen. 2 Hydrogen peroxide <=> Oxygen + 2 H2O (R00009, EC 1.11.1.6). Catalysed by catalase: SMAC4_06468 (10801589), SMAC4_07888 (10802528), SMAC4_04557 (10802662), SMAC4_05719 (10806085), putative_cat1 (SMAC_04557), SMAC_05719, putative_cat3 (SMAC_06468), SMAC_07888.
Step 5: From the product of step 3: Glyoxylate + L-Glutamate => 2-Oxoglutarate + Glycine. Glycine + 2-Oxoglutarate <=> Glyoxylate + L-Glutamate (R00372, EC 2.6.1.44). Catalysed by alanine-glyoxylate transaminase / serine-glyoxylate transaminase / serine-pyruvate transaminase: SMAC4_02504 (10808390), SMAC_02504.
Alternative to step 5: Glyoxylate => Glycine. L-Alanine + Glyoxylate <=> Pyruvate + Glycine (R00369, EC 2.6.1.44). Catalysed by alanine-glyoxylate transaminase / serine-glyoxylate transaminase / serine-pyruvate transaminase: SMAC4_02504, SMAC_02504.
Step 6: Glycine => L-Serine. 5,10-Methylenetetrahydrofolate + Glycine + H2O <=> Tetrahydrofolate + L-Serine (R00945, EC 2.1.2.1). Catalysed by glycine hydroxymethyltransferase: SMAC4_03713 (10808982), SMAC4_07643 (10809042), SMAC_03713, SMAC_07643.
Step 7: L-Serine + Glyoxylate <=> Hydroxypyruvate + Glycine (R00588, EC 2.6.1.45). Catalysed by alanine-glyoxylate transaminase / serine-glyoxylate transaminase / serine-pyruvate transaminase: SMAC4_02504, SMAC_02504.
Step 8: Hydroxypyruvate => D-Glycerate. Reaction R01388 or R01392. No gene is listed for this step.
Step 9: D-Glycerate => 3-Phospho-D-glycerate. ATP + D-Glycerate <=> ADP + 3-Phospho-D-glycerate (R01514, EC 2.7.1.31). Catalysed by D-glycerate 3-kinase: SMAC4_09270 (10801627), SMAC_09270.
Step 10: From the product of step 7: Glycine => Ammonia. Reaction R01221 (SMAC4_05995, SMAC_05995, SMAC4_08297, SMAC_08297, SMAC4_04291, SMAC_04291, SMAC4_07976, SMAC_07976), as in step 4 of module M00621.

## Malonate semialdehyde pathway, propanoyl-CoA => acetyl-CoA (module M00013, partly present)
Step 1: Propanoyl-CoA => Propenoyl-CoA. Reaction R04432 or R12356. No gene is listed for this step.
Step 2: Propenoyl-CoA => 3-Hydroxypropionyl-CoA. 3-Hydroxypropionyl-CoA <=> Propenoyl-CoA + H2O (R03045, EC 4.2.1.17, 4.2.1.-). Catalysed by enoyl-CoA hydratase: SMAC4_02210 (10808047), SMAC_02210; multifunctional beta-oxidation protein: SMAC4_09269 (10801626), SMAC_09269.
Step 3: 3-Hydroxypropionyl-CoA => 3-Hydroxypropanoate. 3-Hydroxypropanoate + CoA <=> 3-Hydroxypropionyl-CoA + H2O (R03158, EC 3.1.2.4). Catalysed by 3-hydroxyisobutyryl-CoA hydrolase: SMAC4_02624 (10809818), SMAC_02624.
Step 4: 3-Hydroxypropanoate => 3-Oxopropanoate. 3-Hydroxypropanoate + NAD+ <=> 3-Oxopropanoate + NADH + H+ (R01608, EC 1.1.1.59). Catalysed by 3-hydroxyisobutyrate/3-hydroxypropionate dehydrogenase: SMAC4_04681 (10803899), SMAC_04681.
Step 5: 3-Oxopropanoate => Acetyl-CoA. 3-Oxopropanoate + CoA + NAD+ <=> Acetyl-CoA + CO2 + NADH + H+ (R00705, EC 1.2.1.18, 1.2.1.27). Catalysed by malonate-semialdehyde dehydrogenase (acetylating) / methylmalonate-semialdehyde dehydrogenase: SMAC4_04851 (10804976), SMAC_04851. Alternatively: 3-Oxopropanoate + CoA + NADP+ <=> Acetyl-CoA + CO2 + NADPH + H+ (R00706, EC 1.2.1.18). Catalysed by malonate-semialdehyde dehydrogenase (acetylating) / methylmalonate-semialdehyde dehydrogenase: SMAC4_04851, SMAC_04851.

## C4-dicarboxylic acid cycle, NAD - malic enzyme type (module M00171, partly present)
Step 1: Phosphoenolpyruvate => Oxaloacetate. Reaction R00345. No gene is listed for this step.
Step 2: Oxaloacetate <=> L-Aspartate. L-Aspartate + 2-Oxoglutarate <=> Oxaloacetate + L-Glutamate (R00355, EC 2.6.1.1). Catalysed by aspartate aminotransferase, cytoplasmic: SMAC4_01203 (10807852), SMAC_01203; aspartate aminotransferase, mitochondrial: SMAC4_08142 (10801494), SMAC_08142.
Step 3: L-Aspartate <=> Oxaloacetate. Reaction R00355 (SMAC4_01203, SMAC_01203, SMAC4_08142, SMAC_08142), as in step 2 of module M00171.
Step 4: Oxaloacetate <=> (S)-Malate. Reaction R00342 (SMAC4_07106, SMAC_07106, SMAC_08400), as in step 10 of module M00009.
Step 5: (S)-Malate <=> Pyruvate. (S)-Malate + NAD+ <=> Pyruvate + CO2 + NADH + H+ (R00214, EC 1.1.1.38). Catalysed by malate dehydrogenase (oxaloacetate-decarboxylating): SMAC4_00563 (10809598), SMAC_00563.
Step 6: Pyruvate <=> L-Alanine. L-Alanine + 2-Oxoglutarate <=> Pyruvate + L-Glutamate (R00258, EC 2.6.1.2). Catalysed by alanine transaminase: SMAC4_06144 (10802176), SMAC_06144.
Step 7: L-Alanine <=> Pyruvate. Reaction R00258 (SMAC4_06144, SMAC_06144), as in step 6 of module M00171.
Step 8: Pyruvate => Phosphoenolpyruvate. Reaction R00206. No gene is listed for this step.

## Further reactions
Crotonoyl-CoA <=> (S)-3-Hydroxybutanoyl-CoA. (S)-3-Hydroxybutanoyl-CoA <=> Crotonoyl-CoA + H2O (R03026, EC 4.2.1.17). Catalysed by enoyl-CoA hydratase: SMAC4_02210, SMAC_02210.
Acetoacetyl-CoA <=> Acetyl-CoA. 2 Acetyl-CoA <=> CoA + Acetoacetyl-CoA (R00238, EC 2.3.1.9). Catalysed by acetyl-CoA C-acetyltransferase: SMAC4_05789 (10803631), SMAC4_04779 (10803996), SMAC_04779, SMAC_05789.
Pyruvate => Oxaloacetate. ATP + Pyruvate + HCO3- <=> ADP + Orthophosphate + Oxaloacetate (R00344, EC 6.4.1.1). Catalysed by pyruvate carboxylase: SMAC4_05967 (10808664), SMAC_05967.
Acetate <=> Acetyl phosphate. ATP + Acetate <=> ADP + Acetyl phosphate (R00315, EC 2.7.2.1). Catalysed by acetate kinase: SMAC4_04303 (10808634), SMAC_04303.
Acetate => Acetyl-CoA. ATP + Acetate + CoA <=> AMP + Diphosphate + Acetyl-CoA (R00235, EC 6.2.1.1). Catalysed by acetyl-CoA synthetase: SMAC_04207.
Glycerone => Glycerone phosphate. ATP + Glycerone <=> ADP + Glycerone phosphate (R01011, EC 2.7.1.29). Catalysed by triose/dihydroxyacetone kinase / FAD-AMP lyase (cyclizing): SMAC4_07350 (10805428), SMAC4_02626 (10809820), SMAC_02626, SMAC_07350.
Oxaloacetate => Phosphoenolpyruvate. ATP + Oxaloacetate <=> ADP + Phosphoenolpyruvate + CO2 (R00341, EC 4.1.1.49). Catalysed by phosphoenolpyruvate carboxykinase (ATP): SMAC4_00695 (10807325), SMAC_00695.
(S)-Malate <=> Pyruvate + CO2. (S)-Malate + NADP+ <=> Pyruvate + CO2 + NADPH + H+ (R00216, EC 1.1.1.40). Catalysed by malate dehydrogenase (oxaloacetate-decarboxylating)(NADP+): SMAC4_02528 (10809785), SMAC_02528.
O-Acetyl-L-serine + Hydrogen sulfide => L-Cysteine. O-Acetyl-L-serine + Hydrogen sulfide <=> L-Cysteine + Acetate (R00897, EC 2.5.1.47). Catalysed by cysteine synthase: SMAC4_05796 (10803638), SMAC4_02214 (10808051), SMAC_02214, SMAC_05796; O-acetylhomoserine/O-acetylserine sulfhydrylase: SMAC4_02379 (10808270), SMAC_02379.
D-Ribose 5-phosphate <=> 5-Phospho-alpha-D-ribose 1-diphosphate. ATP + D-Ribose 5-phosphate <=> AMP + 5-Phospho-alpha-D-ribose 1-diphosphate (R01049, EC 2.7.6.1). Catalysed by ribose-phosphate pyrophosphokinase: SMAC4_03966 (10805572), SMAC4_01739 (10806181), SMAC4_00772 (10807827), SMAC_00772, SMAC_01739, SMAC_02469, SMAC_03966.
2-Methylcitrate => (Z)-But-2-ene-1,2,3-tricarboxylate. 2-Methylcitrate <=> (Z)-But-2-ene-1,2,3-tricarboxylate + H2O (R04424, EC 4.2.1.79). Catalysed by 2-methylcitrate dehydratase: SMAC4_01359 (10810152), SMAC_01359.
Pyruvate => Acetyl-CoA. Pyruvate + CoA + NAD+ <=> Acetyl-CoA + CO2 + NADH + H+ (R00209, EC 1.2.1.104). Catalysed by pyruvate dehydrogenase E1 component subunit alpha: SMAC4_05316 (10803804), SMAC_05316; pyruvate dehydrogenase E1 component subunit beta: SMAC4_01215 (10810019), SMAC_01215; dihydrolipoyl dehydrogenase: SMAC4_08297, SMAC_08297; pyruvate dehydrogenase E2 component (dihydrolipoyllysine-residue acetyltransferase): SMAC4_09047 (10806487), SMAC_09047.
(S)-3-Hydroxybutanoyl-CoA <=> Acetoacetyl-CoA. (S)-3-Hydroxybutanoyl-CoA + NADP+ <=> Acetoacetyl-CoA + NADPH + H+ (R01976, EC 1.1.1.157). Catalysed by 3-hydroxybutyryl-CoA dehydrogenase: SMAC4_07053 (10807216), SMAC_07053.
2-Oxoglutarate => Succinyl-CoA. 2-Oxoglutarate + CoA + NAD+ <=> Succinyl-CoA + CO2 + NADH + H+ (R08549, EC 1.2.1.105). Catalysed by 2-oxoglutarate dehydrogenase E1 component: SMAC4_04160, SMAC_04160; dihydrolipoyl dehydrogenase: SMAC4_08297, SMAC_08297; 2-oxoglutarate dehydrogenase E2 component (dihydrolipoamide succinyltransferase): SMAC4_08326, SMAC_08326.
alpha-D-Glucose 6-phosphate <=> beta-D-Fructose 6-phosphate (R02740, EC 5.3.1.9). Catalysed by glucose-6-phosphate isomerase: SMAC4_00816, SMAC_00816.
L-Serine => Ammonia + Pyruvate. L-Serine <=> Pyruvate + Ammonia (R00220, EC 4.3.1.17, 4.3.1.19). Catalysed by threonine dehydratase: SMAC4_07383 (10802420), SMAC4_03112 (10807020), SMAC_03112, SMAC_07383; L-serine/L-threonine ammonia-lyase: SMAC4_02611 (10809805), SMAC_02611.
Formate => CO2. Formate + NAD+ <=> H+ + CO2 + NADH (R00519, EC 1.17.1.9). Catalysed by formate dehydrogenase: SMAC4_02657 (10809851), SMAC_02657.
D-Gluconic acid => 6-Phospho-D-gluconate. ATP + D-Gluconic acid <=> ADP + 6-Phospho-D-gluconate (R01737, EC 2.7.1.12). Catalysed by gluconokinase: SMAC4_04359 (10808622), SMAC_04359, SMAC_07320.
Formaldehyde => Formate. S-Formylglutathione + H2O <=> Formate + Glutathione (R00527, EC 3.1.2.12). Catalysed by S-formylglutathione hydrolase: SMAC_02251.
Formaldehyde => Formate. Glutathione + Formaldehyde <=> S-(Hydroxymethyl)glutathione (R06982, EC 4.4.1.22). Catalysed by S-(hydroxymethyl)glutathione synthase: SMAC4_08712 (10804699), SMAC_08712.
Formaldehyde => Formate. S-(Hydroxymethyl)glutathione + NAD+ <=> S-Formylglutathione + NADH + H+ (R06983, EC 1.1.1.284). Catalysed by S-(hydroxymethyl)glutathione dehydrogenase / alcohol dehydrogenase: SMAC4_06557 (10803373), SMAC_06557.
Methanol => Formaldehyde. Methanol + Oxygen <=> Formaldehyde + Hydrogen peroxide (R00608, EC 1.1.3.13). Catalysed by alcohol oxidase: SMAC4_06860 (10806559), SMAC_06860.
Formamide => Formate + Ammonia. Formamide + H2O <=> Formate + Ammonia (R00524, EC 3.5.1.49). Catalysed by formamidase: SMAC4_03522 (10808803), SMAC_03522.
D-Glucono-1,5-lactone => D-Gluconic acid. D-Glucono-1,5-lactone + H2O <=> D-Gluconic acid (R01519, EC 3.1.1.17). Catalysed by gluconolactonase: SMAC4_06848 (10806548), SMAC_06848.

## Modules complete in this genome
Serine biosynthesis, glycerate-3P => serine (M00020)
Citrate cycle, first carbon oxidation, oxaloacetate => 2-oxoglutarate (M00010)
Citrate cycle, second carbon oxidation, 2-oxoglutarate => oxaloacetate (M00011)
Glyoxylate cycle (M00012)
Glycolysis, core module involving three-carbon compounds (M00002)
Pentose phosphate pathway (Pentose phosphate cycle) (M00004)
PRPP biosynthesis, ribose-5P => PRPP (M00005)
Pentose phosphate pathway, oxidative phase, glucose-6P => ribulose-5P (M00006)
Glycolysis (Embden-Meyerhof pathway), glucose => pyruvate (M00001)
Pentose phosphate pathway, non-oxidative phase, fructose-6P => ribose-5P (M00007)
Citrate cycle (TCA cycle, Krebs cycle) (M00009)
Glycine cleavage system (M00621)
Pyruvate oxidation, pyruvate => acetyl-CoA (M00307)
